Cardiolipin Biosynthesis CL(14:0/19:0/19:0/22:0) (SMP0201482, PW203175)

Organism: Homo sapiens
Category: Metabolic

Description:
Cardiolipin (CL) is an important component of the inner mitochondrial membrane where it constitutes about 20% of the total lipid composition. It is essential for the optimal function of numerous enzymes that are involved in mitochondrial energy metabolism (Wikipedia). Cardiolipin biosynthesis occurs mainly in the mitochondria, but there also exists an alternative synthesis route for CDP-diacylglycerol that takes place in the endoplasmic reticulum. This second route may supplement this pathway. All membrane-localized enzymes are coloured dark green in the image. First, dihydroxyacetone phosphate (or glycerone phosphate) from glycolysis is used by the cytosolic enzyme glycerol-3-phosphate dehydrogenase [NAD(+)] to synthesize sn-glycerol 3-phosphate. Second, the mitochondrial outer membrane enzyme glycerol-3-phosphate acyltransferase esterifies an acyl-group to the sn-1 position of sn-glycerol 3-phosphate to form 1-acyl-sn-glycerol 3-phosphate (lysophosphatidic acid or LPA). Third, the enzyme 1-acyl-sn-glycerol-3-phosphate acyltransferase converts LPA into phosphatidic acid (PA or 1,2-diacyl-sn-glycerol 3-phosphate) by esterifying an acyl-group to the sn-2 position of the glycerol backbone. PA is then transferred to the inner mitochondrial membrane to continue cardiolipin synthesis. Fourth, magnesium-dependent phosphatidate cytidylyltransferase catalyzes the conversion of PA into CDP-diacylglycerol. Fifth, CDP-diacylglycerol--glycerol-3-phosphate 3-phosphatidyltransferase synthesizes phosphatidylglycerophosphate (PGP). Sixth, phosphatidylglycerophosphatase and protein-tyrosine phosphatase dephosphorylates PGP to form phosphatidylglycerol (PG). Last, cardiolipin synthase catalyzes the synthesis of cardiolipin by transferring a phosphatidyl group from a second CDP-diacylglycerol to PG. It requires a divalent metal cation cofactor.

References:
PMID 16678169, PMID 21173190, PMID 22409430, PMID 18238778, PMID 16460752, PMID 24549054, PMID 7772607, PMID 14702039, PMID 17974005